Glycerophospholipid metabolism in Proteus penneri ATCC 35198 (part 2 of 2)
Subsystem of AGORA 1.03 Proteus penneri ATCC 35198, a genome-scale metabolic model of Proteus penneri ATCC 35198. It holds 185 reactions and 42 genes.

96. anteisoheptadecanoyl-CDPdiacylglycerolsn-glycerol-3-phosphate 3-phosphatidyltransferase (PGSAAI17)
   CDP-1,2-dianteisoheptadecanoylglycerol (14-methyl-hexadecanoyl, anteiso-C17) + Glycerol 3-phosphate → CMP + proton + Phosphatidylglycerophosphate (14-methyl-hexadecanoyl, anteiso-C17)  (cytosol)
   Genes: g.1703.peg.4001 or g.1703.peg.883

97. anteisoheptadecanoyl-Phosphatidylglycerophosphate phosphohydrolase (PGPPAI17)
   Water + Phosphatidylglycerophosphate (14-methyl-hexadecanoyl, anteiso-C17) → Phosphatidylglycerol (14-methyl-hexadecanoyl, anteiso-C17) + hydrogenphosphate  (cytosol)
   Genes: g.1703.peg.3126

98. anteisoheptadecanoyl-CDPdiacylglycerol-serine O-phosphatidyltransferase (PSSAAI17)
   CDP-1,2-dianteisoheptadecanoylglycerol (14-methyl-hexadecanoyl, anteiso-C17) + L-serine → CMP + proton + Phosphatidylserine (14-methyl-hexadecanoyl, anteiso-C17)  (cytosol)
   Genes: g.1703.peg.4622

99. anteisoheptadecanoyl-phosphatidylserine decarboxylase (PSDAI17)
   proton + Phosphatidylserine (14-methyl-hexadecanoyl, anteiso-C17) → carbon dioxide + Phosphatidylethanolamine (14-methyl-hexadecanoyl, anteiso-C17)  (cytosol)
   Genes: g.1703.peg.1173 or g.1703.peg.1565 or g.1703.peg.1078

100. isotetradecanoyl-glycerol-3-phosphate O-acyltransferase (G3PATI14)
   Glycerol 3-phosphate + proton + fa1coa,Iso-C14:0 CoA Isotetradecanoyl-CoA → 1-isotetradecanoyl-sn-glycerol 3-phosphate (12-methyl-tridecanoyl, iso-C14) + Coenzyme A  (cytosol)
   Genes: (g.1703.peg.2051 or g.1703.peg.2660) or (g.1703.peg.3265 and g.1703.peg.2520)

101. isotetradecanoyl-1-acylglycerol-3-phosphate O-acyltransferase (ACOAAGPATI14)
   1-isotetradecanoyl-sn-glycerol 3-phosphate (12-methyl-tridecanoyl, iso-C14) + fa1coa,Iso-C14:0 CoA Isotetradecanoyl-CoA → Coenzyme A + proton + 1,2-diisotetradecanoyl-sn-glycerol 3-phosphate (12-methyl-tridecanoyl, iso-C14)  (cytosol)
   Genes: g.1703.peg.2163 or g.1703.peg.141 or g.1703.peg.2065

102. isotetradecanoyl-phosphatidate cytidylyltransferase (DASYNI14)
   CTP + proton + 1,2-diisotetradecanoyl-sn-glycerol 3-phosphate (12-methyl-tridecanoyl, iso-C14) → CDP-1,2-diisotetradecanoylglycerol (12-methyl-tridecanoyl, iso-C14) + Diphosphate  (cytosol)
   Genes: g.1703.peg.2940 or g.1703.peg.2512 or g.1703.peg.84

103. isotetradecanoyl-CDPdiacylglycerolsn-glycerol-3-phosphate 3-phosphatidyltransferase (PGSAI14)
   CDP-1,2-diisotetradecanoylglycerol (12-methyl-tridecanoyl, iso-C14) + Glycerol 3-phosphate → CMP + proton + Phosphatidylglycerophosphate (12-methyltridecanoyl, iso-C14)  (cytosol)
   Genes: g.1703.peg.883 or g.1703.peg.4001

104. isotetradecanoyl-Phosphatidylglycerophosphate phosphohydrolase (PGPPI14)
   Water + Phosphatidylglycerophosphate (12-methyltridecanoyl, iso-C14) → Phosphatidylglycerol (12-methyltridecanoyl, iso-C14) + hydrogenphosphate  (cytosol)
   Genes: g.1703.peg.3126

105. isotetradecanoyl-CDPdiacylglycerol-serine O-phosphatidyltransferase (PSSAI14)
   CDP-1,2-diisotetradecanoylglycerol (12-methyl-tridecanoyl, iso-C14) + L-serine → CMP + proton + Phosphatidylserine (12-methyl-tridecanoyl, iso-C14)  (cytosol)
   Genes: g.1703.peg.4622

106. isotetradecanoyl-phosphatidylserine decarboxylase (PSDI14)
   proton + Phosphatidylserine (12-methyl-tridecanoyl, iso-C14) → carbon dioxide + Phosphatidylethanolamine (12-methyl-tridecanoyl, iso-C14)  (cytosol)
   Genes: g.1703.peg.1565 or g.1703.peg.1173 or g.1703.peg.1078

107. isopentadecanoyl-glycerol-3-phosphate O-acyltransferase (G3PATI15)
   Glycerol 3-phosphate + proton + fa3coa,Iso-C15:0 CoA Isopentadecanoyl-CoA → 1-isopentadecanoyl-sn-glycerol 3-phosphate (13-methyl-tetradecanoyl, iso-C15) + Coenzyme A  (cytosol)
   Genes: (g.1703.peg.2051 or g.1703.peg.2660) or (g.1703.peg.2520 and g.1703.peg.3265)

108. isopentadecanoyl-1-acylglycerol-3-phosphate O-acyltransferase (ACOAAGPATI15)
   1-isopentadecanoyl-sn-glycerol 3-phosphate (13-methyl-tetradecanoyl, iso-C15) + fa3coa,Iso-C15:0 CoA Isopentadecanoyl-CoA → Coenzyme A + proton + 1,2-diisopentadecanoyl-sn-glycerol 3-phosphate (13-methyl-tetradecanoyl, iso-C15)  (cytosol)
   Genes: g.1703.peg.2163 or g.1703.peg.141 or g.1703.peg.2065

109. isopentadecanoyl-phosphatidate cytidylyltransferase (DASYNI15)
   CTP + proton + 1,2-diisopentadecanoyl-sn-glycerol 3-phosphate (13-methyl-tetradecanoyl, iso-C15) → CDP-1,2-diisopentadecanoylglycerol (13-methyl-tetradecanoyl, iso-C15) + Diphosphate  (cytosol)
   Genes: g.1703.peg.2940 or g.1703.peg.84 or g.1703.peg.2512

110. isopentadecanoyl-CDPdiacylglycerolsn-glycerol-3-phosphate 3-phosphatidyltransferase (PGSAI15)
   CDP-1,2-diisopentadecanoylglycerol (13-methyl-tetradecanoyl, iso-C15) + Glycerol 3-phosphate → CMP + proton + Phosphatidylglycerophosphate (13-methyltetradecanoyl, iso-C15)  (cytosol)
   Genes: g.1703.peg.883 or g.1703.peg.4001

111. isopentadecanoyl-Phosphatidylglycerophosphate phosphohydrolase (PGPPI15)
   Water + Phosphatidylglycerophosphate (13-methyltetradecanoyl, iso-C15) → Phosphatidylglycerol (13-methyltetradecanoyl, iso-C15) + hydrogenphosphate  (cytosol)
   Genes: g.1703.peg.3126

112. isopentadecanoyl-CDPdiacylglycerol-serine O-phosphatidyltransferase (PSSAI15)
   CDP-1,2-diisopentadecanoylglycerol (13-methyl-tetradecanoyl, iso-C15) + L-serine → CMP + proton + Phosphatidylserine (13-methyl-tetradecanoyl, iso-C15)  (cytosol)
   Genes: g.1703.peg.4622

113. isopentadecanoyl-phosphatidylserine decarboxylase (PSDI15)
   proton + Phosphatidylserine (13-methyl-tetradecanoyl, iso-C15) → carbon dioxide + Phosphatidylethanolamine (13-methyl-tetradecanoyl, iso-C15)  (cytosol)
   Genes: g.1703.peg.1565 or g.1703.peg.1173 or g.1703.peg.1078

114. isohexadecanoyl-glycerol-3-phosphate O-acyltransferase (G3PATI16)
   Glycerol 3-phosphate + proton + fa6coa,Iso-C16:0 CoA Isohexadecanoyl-CoA → 1-isohexadecanoyl-sn-glycerol 3-phosphate (14-methyl-pentadecanoyl, iso-C16) + Coenzyme A  (cytosol)
   Genes: (g.1703.peg.2051 or g.1703.peg.2660) or (g.1703.peg.3265 and g.1703.peg.2520)

115. isohexadecanoyl-1-acylglycerol-3-phosphate O-acyltransferase (ACOAAGPATI16)
   1-isohexadecanoyl-sn-glycerol 3-phosphate (14-methyl-pentadecanoyl, iso-C16) + fa6coa,Iso-C16:0 CoA Isohexadecanoyl-CoA → Coenzyme A + proton + 1,2-diisohexadecanoyl-sn-glycerol 3-phosphate (14-methyl-pentadecanoyl, iso-C16)  (cytosol)
   Genes: g.1703.peg.2163 or g.1703.peg.2065 or g.1703.peg.141

116. isohexadecanoyl-phosphatidate cytidylyltransferase (DASYNI16)
   CTP + proton + 1,2-diisohexadecanoyl-sn-glycerol 3-phosphate (14-methyl-pentadecanoyl, iso-C16) → CDP-1,2-diisohexadecanoylglycerol (14-methyl-pentadecanoyl, iso-C16) + Diphosphate  (cytosol)
   Genes: g.1703.peg.2512 or g.1703.peg.84 or g.1703.peg.2940

117. isohexadecanoyl-CDPdiacylglycerolsn-glycerol-3-phosphate 3-phosphatidyltransferase (PGSAI16)
   CDP-1,2-diisohexadecanoylglycerol (14-methyl-pentadecanoyl, iso-C16) + Glycerol 3-phosphate → CMP + proton + Phosphatidylglycerophosphate (14-methylpentadecanoyl, iso-C16)  (cytosol)
   Genes: g.1703.peg.4001 or g.1703.peg.883

118. isohexadecanoyl-Phosphatidylglycerophosphate phosphohydrolase (PGPPI16)
   Water + Phosphatidylglycerophosphate (14-methylpentadecanoyl, iso-C16) → Phosphatidylglycerol (14-methylpentadecanoyl, iso-C16) + hydrogenphosphate  (cytosol)
   Genes: g.1703.peg.3126

119. isohexadecanoyl-CDPdiacylglycerol-serine O-phosphatidyltransferase (PSSAI16)
   CDP-1,2-diisohexadecanoylglycerol (14-methyl-pentadecanoyl, iso-C16) + L-serine → CMP + proton + Phosphatidylserine (14-methyl-pentadecanoyl, iso-C16)  (cytosol)
   Genes: g.1703.peg.4622

120. isohexadecanoyl-phosphatidylserine decarboxylase (PSDI16)
   proton + Phosphatidylserine (14-methyl-pentadecanoyl, iso-C16) → carbon dioxide + Phosphatidylethanolamine (14-methyl-pentadecanoyl, iso-C16)  (cytosol)
   Genes: g.1703.peg.1078 or g.1703.peg.1565 or g.1703.peg.1173

121. isoheptadecanoyl-glycerol-3-phosphate O-acyltransferase (G3PATI17)
   Glycerol 3-phosphate + fa11coa, Iso-C17:0 CoA Isoheptadecanoyl-CoA → 1-isoheptadecanoyl-sn-glycerol 3-phosphate (15-methyl-hexadecanoyl, iso-C17) + Coenzyme A  (cytosol)
   Genes: (g.1703.peg.2051 or g.1703.peg.2660) or (g.1703.peg.3265 and g.1703.peg.2520)

122. isoheptadecanoyl-1-acylglycerol-3-phosphate O-acyltransferase (ACOAAGPATI17)
   1-isoheptadecanoyl-sn-glycerol 3-phosphate (15-methyl-hexadecanoyl, iso-C17) + fa11coa, Iso-C17:0 CoA Isoheptadecanoyl-CoA → Coenzyme A + 1,2-diisoheptadecanoyl-sn-glycerol 3-phosphate (15-methyl-hexadecanoyl, iso-C17)  (cytosol)
   Genes: g.1703.peg.2065 or g.1703.peg.141 or g.1703.peg.2163

123. isoheptadecanoyl-phosphatidate cytidylyltransferase (DASYNI17)
   CTP + proton + 1,2-diisoheptadecanoyl-sn-glycerol 3-phosphate (15-methyl-hexadecanoyl, iso-C17) → CDP-1,2-diisoheptadecanoylglycerol (15-methyl-hexadecanoyl, iso-C17) + Diphosphate  (cytosol)
   Genes: g.1703.peg.2512 or g.1703.peg.84 or g.1703.peg.2940

124. isoheptadecanoyl-CDPdiacylglycerolsn-glycerol-3-phosphate 3-phosphatidyltransferase (PGSAI17)
   CDP-1,2-diisoheptadecanoylglycerol (15-methyl-hexadecanoyl, iso-C17) + Glycerol 3-phosphate → CMP + proton + Phosphatidylglycerophosphate (15-methyl-hexadecanoyl, iso-C17)  (cytosol)
   Genes: g.1703.peg.4001 or g.1703.peg.883

125. isoheptadecanoyl-Phosphatidylglycerophosphate phosphohydrolase (PGPPI17)
   Water + Phosphatidylglycerophosphate (15-methyl-hexadecanoyl, iso-C17) → Phosphatidylglycerol (15-methyl-hexadecanoyl, iso-C17) + hydrogenphosphate  (cytosol)
   Genes: g.1703.peg.3126

126. isoheptadecanoyl-CDPdiacylglycerol-serine O-phosphatidyltransferase (PSSAI17)
   CDP-1,2-diisoheptadecanoylglycerol (15-methyl-hexadecanoyl, iso-C17) + L-serine → CMP + proton + Phosphatidylserine (15-methyl-hexadecanoyl, iso-C17)  (cytosol)
   Genes: g.1703.peg.4622

127. isoheptadecanoyl-phosphatidylserine decarboxylase (PSDI17)
   proton + Phosphatidylserine (15-methyl-hexadecanoyl, iso-C17) → carbon dioxide + Phosphatidylethanolamine (15-methyl-hexadecanoyl, iso-C17)  (cytosol)
   Genes: g.1703.peg.1565 or g.1703.peg.1173 or g.1703.peg.1078

128. glycerol-3-phosphate dehydrogenase (ubiquinone-8) (G3PD5)
   Glycerol 3-phosphate + Ubiquinone-8 → Dihydroxyacetone phosphate + Ubiquinol-8  (cytosol)
   Genes: g.1703.peg.788 or (g.1703.peg.1214 and g.1703.peg.1857)

129. glycerol-3-phosphate dehydrogenase (menaquinone-8) (G3PD6)
   Glycerol 3-phosphate + Menaquinone 8 → Dihydroxyacetone phosphate + Menaquinol 8  (cytosol)
   Genes: g.1703.peg.788 or (g.1703.peg.1214 and g.1703.peg.1857)

130. glycerol-3-phosphate dehydrogenase (demethylmenaquinone-8) (G3PD7), EC 1.1.99.5
   2-Demethylmenaquinone 8 + Glycerol 3-phosphate → 2-Demethylmenaquinol 8 + Dihydroxyacetone phosphate  (cytosol)
   Genes: g.1703.peg.788 or (g.1703.peg.1857 and g.1703.peg.1214)

131. glycerol 3 phosphate dehydrogenase FAD irreversible (G3PD8i)
   Flavin adenine dinucleotide oxidized + Glycerol 3-phosphate → Dihydroxyacetone phosphate + Flavin adenine dinucleotide reduced  (cytosol)
   Genes: g.1703.peg.1214 or g.1703.peg.788 or g.1703.peg.1857

132. Phosphatidylserine syntase (n-C14:0) (PSSA140)
   CDP-1,2-ditetradecanoylglycerol + L-serine → CMP + proton + phosphatidylserine (ditetradecanoyl, n-C14:0)  (cytosol)
   Genes: g.1703.peg.4622

133. Phosphatidylserine decarboxylase (n-C14:0) (PSD140)
   proton + phosphatidylserine (ditetradecanoyl, n-C14:0) → carbon dioxide + phosphatidylethanolamine (ditetradecanoyl, n-C14:0)  (cytosol)
   Genes: g.1703.peg.1565 or g.1703.peg.1173 or g.1703.peg.1078

134. diacylglycerol kinase (n-C12:0) (DAGK120)
   1,2-Diacyl-sn-glycerol (didodecanoyl, n-C12:0) + ATP → ADP + proton + 1,2-didodecanoyl-sn-glycerol 3-phosphate  (cytosol)
   Genes: g.1703.peg.2223

135. diacylglycerol kinase (n-C14:0) (DAGK140)
   1,2-Diacyl-sn-glycerol (ditetradecanoyl, n-C14:0) + ATP → ADP + proton + 1,2-ditetradecanoyl-sn-glycerol 3-phosphate  (cytosol)
   Genes: g.1703.peg.2223

136. diacylglycerol kinase (n-C14:1) (DAGK141)
   1,2-Diacyl-sn-glycerol (ditetradec-7-enoyl, n-C14:1) + ATP → ADP + proton + 1,2-ditetradec-7-enoyl-sn-glycerol 3-phosphate  (cytosol)
   Genes: g.1703.peg.2223

137. diacylglycerol kinase (n-C16:0) (DAGK160), EC 2.7.1.107
   1,2-Diacyl-sn-glycerol (dihexadecanoyl, n-C16:0) + ATP → ADP + proton + 1,2-dihexadecanoyl-sn-glycerol 3-phosphate  (cytosol)
   Genes: g.1703.peg.2223

138. diacylglycerol kinase (n-C16:1) (DAGK161)
   1,2-Diacyl-sn-glycerol (dihexadec-9-enoyl, n-C16:1) + ATP → ADP + proton + 1,2-dihexadec-9-enoyl-sn-glycerol 3-phosphate  (cytosol)
   Genes: g.1703.peg.2223

139. diacylglycerol kinase (n-C18:0) (DAGK180)
   1,2-Diacyl-sn-glycerol (dioctadecanoyl, n-C18:0) + ATP → ADP + proton + 1,2-dioctadecanoyl-sn-glycerol 3-phosphate  (cytosol)
   Genes: g.1703.peg.2223

140. diacylglycerol kinase (n-C18:1) (DAGK181)
   1,2-Diacyl-sn-glycerol (dioctadec-11-enoyl, n-C18:1) + ATP → ADP + proton + 1,2-dioctadec-11-enoyl-sn-glycerol 3-phosphate  (cytosol)
   Genes: g.1703.peg.2223

141. Glycerophosphodiester Phosphodiesterase (Glycerophosphocholine) (GPDDA1), EC 3.1.4.2, 3.1.4.46
   sn-Glycero-3-phosphocholine + Water → Choline + Glycerol 3-phosphate + proton  (cytosol)
   Genes: (g.1703.peg.33 or g.1703.peg.1888) or g.1703.peg.1344

142. anteisoheptadecanoyl-Diacylglycerol kinase (IAHDGK)
   1,2-Dianteisoheptadecanoyl-sn-glycerol + ATP → ADP + proton + 1,2-dianteisoheptadecanoyl-sn-glycerol 3-phosphate (14-methyl-hexadecanoyl, anteiso-C17)  (cytosol)
   Genes: g.1703.peg.2223

143. anteisopentadecanoyl-Diacylglycerol kinase (IAPDGK)
   1,2-Dianteisopentadecanoyl-sn-glycerol + ATP → ADP + proton + 1,2-dianteisopentadecanoyl-sn-glycerol 3-phosphate (12-methyl-tetradecanoyl, anteiso-C15)  (cytosol)
   Genes: g.1703.peg.2223

144. isoheptadecanoyl-Diacylglycerol kinase (IHDGK)
   1,2-Diisoheptadecanoyl-sn-glycerol + ATP → ADP + proton + 1,2-diisoheptadecanoyl-sn-glycerol 3-phosphate (15-methyl-hexadecanoyl, iso-C17)  (cytosol)
   Genes: g.1703.peg.2223

145. isohexadecanoyl-Diacylglycerol kinase (IHXDGK)
   1,2-Diisohexadecanoyl-sn-glycerol + ATP → ADP + proton + 1,2-diisohexadecanoyl-sn-glycerol 3-phosphate (14-methyl-pentadecanoyl, iso-C16)  (cytosol)
   Genes: g.1703.peg.2223

146. isopentadecanoyl-Diacylglycerol kinase (IPDGK)
   1,2-Diisopentadecanoyl-sn-glycerol + ATP → ADP + proton + 1,2-diisopentadecanoyl-sn-glycerol 3-phosphate (13-methyl-tetradecanoyl, iso-C15)  (cytosol)
   Genes: g.1703.peg.2223

147. isotetradecanoyl-Diacylglycerol kinase (ITDGK)
   1,2-Diisotetradecanoyl-sn-glycerol + ATP → ADP + proton + 1,2-diisotetradecanoyl-sn-glycerol 3-phosphate (12-methyl-tridecanoyl, iso-C14)  (cytosol)
   Genes: g.1703.peg.2223

148. Lysophospholipase L1 (2-acylglycerophosphoethanolamine, n-C12:0) (LPLIPAL1E120)
   1-Acyl-sn-glycero-3-phosphoethanolamine (n-C12:0) + Water → laurate + sn-Glycero-3-phosphoethanolamine + proton  (cytosol)
   Genes: g.1703.peg.1345 or g.1703.peg.1018

149. Glycerophosphodiester phosphodiesterase (Glycerophosphoethanolamine) (GPDDA2), EC 3.1.4.2, 3.1.4.46
   sn-Glycero-3-phosphoethanolamine + Water → Ethanolamine + Glycerol 3-phosphate + proton  (cytosol)
   Genes: (g.1703.peg.1888 or g.1703.peg.33) or g.1703.peg.1344

150. Lysophospholipase L1 (2-acylglycerophosphoethanolamine, n-C14:0) (LPLIPAL1E140)
   1-Acyl-sn-glycero-3-phosphoethanolamine (n-C14:0) + Water → sn-Glycero-3-phosphoethanolamine + proton + tetradecanoate (n-C14:0)  (cytosol)
   Genes: g.1703.peg.1345 or g.1703.peg.1018

151. Lysophospholipase L1 (2-acylglycerophosphoethanolamine, n-C14:1) (LPLIPAL1E141)
   1-Acyl-sn-glycero-3-phosphoethanolamine (n-C14:1) + Water → sn-Glycero-3-phosphoethanolamine + proton + tetradecenoate (n-C14:1)  (cytosol)
   Genes: g.1703.peg.1345 or g.1703.peg.1018

152. Lysophospholipase L1 (2-acylglycerophosphoethanolamine, n-C16:0) (LPLIPAL1E160)
   1-Acyl-sn-glycero-3-phosphoethanolamine (n-C16:0) + Water → sn-Glycero-3-phosphoethanolamine + proton + Hexadecanoate (n-C16:0)  (cytosol)
   Genes: g.1703.peg.1345 or g.1703.peg.1018

153. Lysophospholipase L1 (2-acylglycerophosphoethanolamine, n-C16:1) (LPLIPAL1E161)
   1-Acyl-sn-glycero-3-phosphoethanolamine (n-C16:1) + Water → sn-Glycero-3-phosphoethanolamine + proton + Hexadecenoate (n-C16:1)  (cytosol)
   Genes: g.1703.peg.1018 or g.1703.peg.1345

154. Lysophospholipase L1 (2-acylglycerophosphoethanolamine, n-C18:0) (LPLIPAL1E180)
   1-Acyl-sn-glycero-3-phosphoethanolamine (n-C18:0) + Water → sn-Glycero-3-phosphoethanolamine + proton + octadecanoate (n-C18:0)  (cytosol)
   Genes: g.1703.peg.1018 or g.1703.peg.1345

155. Lysophospholipase L1 (2-acylglycerophosphoethanolamine, n-C18:1) (LPLIPAL1E181)
   1-Acyl-sn-glycero-3-phosphoethanolamine (n-C18:1) + Water → sn-Glycero-3-phosphoethanolamine + proton + octadecenoate (n-C18:1)  (cytosol)
   Genes: g.1703.peg.1018 or g.1703.peg.1345

156. Lysophospholipase L1 (2-acylglycerophosphoglycerol, n-C12:0) (LPLIPAL1G120)
   1-Acyl-sn-glycero-3-phosphoglycerol (n-C12:0) + Water → laurate + Glycerophosphoglycerol + proton  (cytosol)
   Genes: g.1703.peg.1345 or g.1703.peg.1018

157. Glycerophosphodiester phosphodiesterase (Glycerophosphoglycerol) (GPDDA4), EC 3.1.4.46
   Glycerophosphoglycerol + Water → Glycerol 3-phosphate + Glycerol + proton  (cytosol)
   Genes: (g.1703.peg.1888 or g.1703.peg.33) or g.1703.peg.1344

158. Lysophospholipase L1 (2-acylglycerophosphoglycerol, n-C14:0) (LPLIPAL1G140)
   1-Acyl-sn-glycero-3-phosphoglycerol (n-C14:0) + Water → Glycerophosphoglycerol + proton + tetradecanoate (n-C14:0)  (cytosol)
   Genes: g.1703.peg.1018 or g.1703.peg.1345

159. Lysophospholipase L1 (2-acylglycerophosphoglycerol, n-C14:1) (LPLIPAL1G141)
   1-Acyl-sn-glycero-3-phosphoglycerol (n-C14:1) + Water → Glycerophosphoglycerol + proton + tetradecenoate (n-C14:1)  (cytosol)
   Genes: g.1703.peg.1345 or g.1703.peg.1018

160. Lysophospholipase L1 (2-acylglycerophosphoglycerol, n-C16:0) (LPLIPAL1G160)
   1-Acyl-sn-glycero-3-phosphoglycerol (n-C16:0) + Water → Glycerophosphoglycerol + proton + Hexadecanoate (n-C16:0)  (cytosol)
   Genes: g.1703.peg.1018 or g.1703.peg.1345

161. Lysophospholipase L1 (2-acylglycerophosphoglycerol, n-C16:1) (LPLIPAL1G161)
   1-Acyl-sn-glycero-3-phosphoglycerol (n-C16:1) + Water → Glycerophosphoglycerol + proton + Hexadecenoate (n-C16:1)  (cytosol)
   Genes: g.1703.peg.1018 or g.1703.peg.1345

162. Lysophospholipase L1 (2-acylglycerophosphoglycerol, n-C18:0) (LPLIPAL1G180)
   1-Acyl-sn-glycero-3-phosphoglycerol (n-C18:0) + Water → Glycerophosphoglycerol + proton + octadecanoate (n-C18:0)  (cytosol)
   Genes: g.1703.peg.1018 or g.1703.peg.1345

163. Lysophospholipase L1 (2-acylglycerophosphoglycerol, n-C18:1) (LPLIPAL1G181)
   1-Acyl-sn-glycero-3-phosphoglycerol (n-C18:1) + Water → Glycerophosphoglycerol + proton + octadecenoate (n-C18:1)  (cytosol)
   Genes: g.1703.peg.1018 or g.1703.peg.1345

164. Lysophospholipase L2 (2-acylglycerophosphotidate, n-C12:0) (LPLIPAL2A120), EC 3.1.1.5
   2-dodecanoyl-sn-glycerol 3-phosphate + Water → laurate + Glycerol 3-phosphate + 2 proton  (cytosol)
   Genes: g.1703.peg.1018 or g.1703.peg.1345

165. Lysophospholipase L2 (2-acylglycerophosphotidate, n-C14:0) (LPLIPAL2A140), EC 3.1.1.5
   2-tetradecanoyl-sn-glycerol 3-phosphate + Water → Glycerol 3-phosphate + 2 proton + tetradecanoate (n-C14:0)  (cytosol)
   Genes: g.1703.peg.1345 or g.1703.peg.1018

166. Lysophospholipase L2 (2-acylglycerophosphotidate, n-C14:1) (LPLIPAL2A141), EC 3.1.1.5
   2-tetradec-7-enoyl-sn-glycerol 3-phosphate + Water → Glycerol 3-phosphate + 2 proton + tetradecenoate (n-C14:1)  (cytosol)
   Genes: g.1703.peg.1018 or g.1703.peg.1345

167. Lysophospholipase L2 (2-acylglycerophosphotidate, n-C16:0) (LPLIPAL2A160), EC 3.1.1.5
   2-hexadecanoyl-sn-glycerol 3-phosphate + Water → Glycerol 3-phosphate + 2 proton + Hexadecanoate (n-C16:0)  (cytosol)
   Genes: g.1703.peg.1018 or g.1703.peg.1345

168. Lysophospholipase L2 (2-acylglycerophosphotidate, n-C16:1) (LPLIPAL2A161)
   2-hexadec-9-enoyl-sn-glycerol 3-phosphate + Water → Glycerol 3-phosphate + 2 proton + Hexadecenoate (n-C16:1)  (cytosol)
   Genes: g.1703.peg.1018 or g.1703.peg.1345

169. Lysophospholipase L2 (2-acylglycerophosphotidate, n-C18:0) (LPLIPAL2A180), EC 3.1.1.5
   2-octadecanoyl-sn-glycerol 3-phosphate + Water → Glycerol 3-phosphate + 2 proton + octadecanoate (n-C18:0)  (cytosol)
   Genes: g.1703.peg.1345 or g.1703.peg.1018

170. Lysophospholipase L2 (2-acylglycerophosphotidate, n-C18:1) (LPLIPAL2A181)
   2-octadec-11-enoyl-sn-glycerol 3-phosphate + Water → Glycerol 3-phosphate + 2 proton + octadecenoate (n-C18:1)  (cytosol)
   Genes: g.1703.peg.1345 or g.1703.peg.1018

171. Lysophospholipase L2 (2-acylglycerophosphoethanolamine, n-C12:0) (LPLIPAL2E120)
   2-Acyl-sn-glycero-3-phosphoethanolamine (n-C12:0) + Water → laurate + sn-Glycero-3-phosphoethanolamine + proton  (cytosol)
   Genes: g.1703.peg.1345 or g.1703.peg.1018

172. Lysophospholipase L2 (2-acylglycerophosphoethanolamine, n-C14:0) (LPLIPAL2E140)
   2-Acyl-sn-glycero-3-phosphoethanolamine (n-C14:0) + Water → sn-Glycero-3-phosphoethanolamine + proton + tetradecanoate (n-C14:0)  (cytosol)
   Genes: g.1703.peg.1018 or g.1703.peg.1345

173. Lysophospholipase L2 (2-acylglycerophosphoethanolamine, n-C14:1) (LPLIPAL2E141)
   2-Acyl-sn-glycero-3-phosphoethanolamine (n-C14:1) + Water → sn-Glycero-3-phosphoethanolamine + proton + tetradecenoate (n-C14:1)  (cytosol)
   Genes: g.1703.peg.1018 or g.1703.peg.1345

174. Lysophospholipase L2 (2-acylglycerophosphoethanolamine, n-C16:0) (LPLIPAL2E160), EC 3.1.1.5
   2-Acyl-sn-glycero-3-phosphoethanolamine (n-C16:0) + Water → sn-Glycero-3-phosphoethanolamine + proton + Hexadecanoate (n-C16:0)  (cytosol)
   Genes: g.1703.peg.1018 or g.1703.peg.1345

175. Lysophospholipase L2 (2-acylglycerophosphoethanolamine, n-C16:1) (LPLIPAL2E161)
   2-Acyl-sn-glycero-3-phosphoethanolamine (n-C16:1) + Water → sn-Glycero-3-phosphoethanolamine + proton + Hexadecenoate (n-C16:1)  (cytosol)
   Genes: g.1703.peg.1018 or g.1703.peg.1345

176. Lysophospholipase L2 (2-acylglycerophosphoethanolamine, n-C18:0) (LPLIPAL2E180), EC 3.1.1.5
   2-Acyl-sn-glycero-3-phosphoethanolamine (n-C18:0) + Water → sn-Glycero-3-phosphoethanolamine + proton + octadecanoate (n-C18:0)  (cytosol)
   Genes: g.1703.peg.1018 or g.1703.peg.1345

177. Lysophospholipase L2 (2-acylglycerophosphoethanolamine, n-C18:1) (LPLIPAL2E181)
   2-Acyl-sn-glycero-3-phosphoethanolamine (n-C18:1) + Water → sn-Glycero-3-phosphoethanolamine + proton + octadecenoate (n-C18:1)  (cytosol)
   Genes: g.1703.peg.1018 or g.1703.peg.1345

178. Lysophospholipase L2 (2-acylglycerophosphoglycerol, n-C12:0) (LPLIPAL2G120)
   2-Acyl-sn-glycero-3-phosphoglycerol (n-C12:0) + Water → laurate + Glycerophosphoglycerol + proton  (cytosol)
   Genes: g.1703.peg.1018 or g.1703.peg.1345

179. Lysophospholipase L2 (2-acylglycerophosphoglycerol, n-C14:0) (LPLIPAL2G140)
   2-Acyl-sn-glycero-3-phosphoglycerol (n-C14:0) + Water → Glycerophosphoglycerol + proton + tetradecanoate (n-C14:0)  (cytosol)
   Genes: g.1703.peg.1345 or g.1703.peg.1018

180. Lysophospholipase L2 (2-acylglycerophosphoglycerol, n-C14:1) (LPLIPAL2G141)
   2-Acyl-sn-glycero-3-phosphoglycerol (n-C14:1) + Water → Glycerophosphoglycerol + proton + tetradecenoate (n-C14:1)  (cytosol)
   Genes: g.1703.peg.1345 or g.1703.peg.1018

181. Lysophospholipase L2 (2-acylglycerophosphoglycerol, n-C16:0) (LPLIPAL2G160)
   2-Acyl-sn-glycero-3-phosphoglycerol (n-C16:0) + Water → Glycerophosphoglycerol + proton + Hexadecanoate (n-C16:0)  (cytosol)
   Genes: g.1703.peg.1345 or g.1703.peg.1018

182. Lysophospholipase L2 (2-acylglycerophosphoglycerol, n-C16:1) (LPLIPAL2G161)
   2-Acyl-sn-glycero-3-phosphoglycerol (n-C16:1) + Water → Glycerophosphoglycerol + proton + Hexadecenoate (n-C16:1)  (cytosol)
   Genes: g.1703.peg.1018 or g.1703.peg.1345

183. Lysophospholipase L2 (2-acylglycerophosphoglycerol, n-C18:0) (LPLIPAL2G180)
   2-Acyl-sn-glycero-3-phosphoglycerol (n-C18:0) + Water → Glycerophosphoglycerol + proton + octadecanoate (n-C18:0)  (cytosol)
   Genes: g.1703.peg.1018 or g.1703.peg.1345

184. Lysophospholipase L2 (2-acylglycerophosphoglycerol, n-C18:1) (LPLIPAL2G181)
   2-Acyl-sn-glycero-3-phosphoglycerol (n-C18:1) + Water → Glycerophosphoglycerol + proton + octadecenoate (n-C18:1)  (cytosol)
   Genes: g.1703.peg.1345 or g.1703.peg.1018

185. Phosphoethanolamine Cytidyltransferase (PETHCT), EC 2.7.7.14
   CTP + O-phosphonatoethanaminium(1-) + proton → CDP-ethanolamine(1-) + Diphosphate  (cytosol)
   Genes: g.1703.peg.4474